A KEGG organism pathway
Organism: Haliovirga abyssi (Prokaryotes > Bacteria > Fusobacteriota > Haliovirga) (part 1 of 2)
Projected from a reference pathway through KEGG orthologs, so not all of it need apply to this organism.

Reaction sequence 1:
1) Pyruvate <=> (S)-2-Acetolactate. (S)-2-Acetolactate + CO2 <=> 2 Pyruvate (R00226, EC 2.2.1.6). Catalysed by acetolactate synthase I/II/III large subunit: ilvB (HLVA_01570); acetolactate synthase I/III small subunit: HLVA_01580.
2) (S)-2-Acetolactate <=> 3-Hydroxy-3-methyl-2-oxobutanoic acid (R05071, EC 1.1.1.86). Catalysed by ketol-acid reductoisomerase: ilvC (HLVA_01590).
3) 3-Hydroxy-3-methyl-2-oxobutanoic acid <=> (R)-2,3-Dihydroxy-3-methylbutanoate. (R)-2,3-Dihydroxy-3-methylbutanoate + NADP+ <=> 3-Hydroxy-3-methyl-2-oxobutanoic acid + NADPH + H+ (R04440, EC 1.1.1.86). Catalysed by ketol-acid reductoisomerase: ilvC.
  Alternative to steps 2-3: (S)-2-Acetolactate => (R)-2,3-Dihydroxy-3-methylbutanoate. (R)-2,3-Dihydroxy-3-methylbutanoate + NADP+ <=> (S)-2-Acetolactate + NADPH + H+ (R04439, EC 1.1.1.86). Catalysed by ketol-acid reductoisomerase: ilvC.
4) (R)-2,3-Dihydroxy-3-methylbutanoate <=> 3-Methyl-2-oxobutanoic acid. (R)-2,3-Dihydroxy-3-methylbutanoate <=> 3-Methyl-2-oxobutanoic acid + H2O (R04441, EC 4.2.1.9). Catalysed by dihydroxy-acid dehydratase: ilvD (HLVA_11390).
5) 3-Methyl-2-oxobutanoic acid <=> L-Valine. L-Valine + 2-Oxoglutarate <=> 3-Methyl-2-oxobutanoic acid + L-Glutamate (R01214, EC 2.6.1.42). Catalysed by branched-chain amino acid aminotransferase: HLVA_18420.
6) New starting compound: 2-Oxobutanoate <=> (S)-2-Aceto-2-hydroxybutanoate. Pyruvate + 2-Oxobutanoate <=> (S)-2-Aceto-2-hydroxybutanoate + CO2 (R08648, EC 2.2.1.6). Catalysed by acetolactate synthase I/II/III large subunit: ilvB; acetolactate synthase I/III small subunit: HLVA_01580.
7) (S)-2-Aceto-2-hydroxybutanoate <=> (R)-3-Hydroxy-3-methyl-2-oxopentanoate (R05069, EC 1.1.1.86). Catalysed by ketol-acid reductoisomerase: ilvC.
8) (R)-3-Hydroxy-3-methyl-2-oxopentanoate <=> (R)-2,3-Dihydroxy-3-methylpentanoate. (R)-2,3-Dihydroxy-3-methylpentanoate + NADP+ <=> (R)-3-Hydroxy-3-methyl-2-oxopentanoate + NADPH + H+ (R05068, EC 1.1.1.86). Catalysed by ketol-acid reductoisomerase: ilvC.
9) (R)-2,3-Dihydroxy-3-methylpentanoate <=> (S)-3-Methyl-2-oxopentanoic acid. (R)-2,3-Dihydroxy-3-methylpentanoate <=> (S)-3-Methyl-2-oxopentanoic acid + H2O (R05070, EC 4.2.1.9). Catalysed by dihydroxy-acid dehydratase: ilvD.
10) (S)-3-Methyl-2-oxopentanoic acid <=> L-Isoleucine. L-Isoleucine + 2-Oxoglutarate <=> (S)-3-Methyl-2-oxopentanoic acid + L-Glutamate (R02199, EC 2.6.1.42). Catalysed by branched-chain amino acid aminotransferase: HLVA_18420.

Reaction sequence 2:
1) 5-Phospho-alpha-D-ribose 1-diphosphate <=> 1-(5-Phospho-D-ribosyl)-ATP. 1-(5-Phospho-D-ribosyl)-ATP + Diphosphate <=> ATP + 5-Phospho-alpha-D-ribose 1-diphosphate (R01071, EC 2.4.2.17). Catalysed by ATP phosphoribosyltransferase: hisG2 (HLVA_01270); ATP phosphoribosyltransferase regulatory subunit: hisZ (HLVA_01260).
2) 1-(5-Phospho-D-ribosyl)-ATP <=> Phosphoribosyl-AMP. 1-(5-Phospho-D-ribosyl)-ATP + H2O <=> Phosphoribosyl-AMP + Diphosphate (R04035, EC 3.6.1.31). Catalysed by phosphoribosyl-AMP cyclohydrolase / phosphoribosyl-ATP pyrophosphohydrolase: hisI (HLVA_20340).
3) Phosphoribosyl-AMP <=> 5-(5-Phospho-D-ribosylaminoformimino)-1-(5-phosphoribosyl)-imidazole-4-carboxamide. Phosphoribosyl-AMP + H2O <=> 5-(5-Phospho-D-ribosylaminoformimino)-1-(5-phosphoribosyl)-imidazole-4-carboxamide (R04037, EC 3.5.4.19). Catalysed by phosphoribosyl-AMP cyclohydrolase / phosphoribosyl-ATP pyrophosphohydrolase: hisI.
4) 5-(5-Phospho-D-ribosylaminoformimino)-1-(5-phosphoribosyl)-imidazole-4-carboxamide <=> N-(5'-Phospho-D-1'-ribulosylformimino)-5-amino-1-(5''-phospho-D-ribosyl)-4-imidazolecarboxamide (R04640, EC 5.3.1.16). Catalysed by phosphoribosylformimino-5-aminoimidazole carboxamide ribotide isomerase: hisA (HLVA_20540).
5) N-(5'-Phospho-D-1'-ribulosylformimino)-5-amino-1-(5''-phospho-D-ribosyl)-4-imidazolecarboxamide <=> D-erythro-1-(Imidazol-4-yl)glycerol 3-phosphate. N-(5'-Phospho-D-1'-ribulosylformimino)-5-amino-1-(5''-phospho-D-ribosyl)-4-imidazolecarboxamide + L-Glutamine <=> D-erythro-1-(Imidazol-4-yl)glycerol 3-phosphate + 1-(5'-Phosphoribosyl)-5-amino-4-imidazolecarboxamide + L-Glutamate (R04558, EC 4.3.2.10). Catalysed by imidazole glycerol-phosphate synthase subunit HisF: hisF (HLVA_20350); imidazole glycerol-phosphate synthase subunit HisH: hisH (HLVA_17410).
6) D-erythro-1-(Imidazol-4-yl)glycerol 3-phosphate <=> 3-(Imidazol-4-yl)-2-oxopropyl phosphate. D-erythro-1-(Imidazol-4-yl)glycerol 3-phosphate <=> 3-(Imidazol-4-yl)-2-oxopropyl phosphate + H2O (R03457, EC 4.2.1.19). Catalysed by imidazoleglycerol-phosphate dehydratase: hisB (HLVA_12560).
7) 3-(Imidazol-4-yl)-2-oxopropyl phosphate <=> L-Histidinol phosphate. L-Histidinol phosphate + 2-Oxoglutarate <=> 3-(Imidazol-4-yl)-2-oxopropyl phosphate + L-Glutamate (R03243, EC 2.6.1.9). Catalysed by histidinol-phosphate aminotransferase: hisC_1 (HLVA_01280), hisC_2 (HLVA_01920).
8) L-Histidinol phosphate <=> L-Histidinol. L-Histidinol phosphate + H2O <=> L-Histidinol + Orthophosphate (R03013, EC 3.1.3.15). Catalysed by histidinol-phosphatase (PHP family): HLVA_13770.
9) L-Histidinol <=> L-Histidinal. L-Histidinol + NAD+ <=> L-Histidinal + NADH + H+ (R03012, EC 1.1.1.23). Catalysed by histidinol dehydrogenase: hisD (HLVA_14920).
10) L-Histidinal <=> L-Histidine. L-Histidinal + H2O + NAD+ <=> L-Histidine + NADH + H+ (R01163, EC 1.1.1.23). Catalysed by histidinol dehydrogenase: hisD.

Reaction sequence 3:
1) L-Aspartate <=> 4-Phospho-L-aspartate. ATP + L-Aspartate <=> ADP + 4-Phospho-L-aspartate (R00480, EC 2.7.2.4). Catalysed by aspartate kinase: HLVA_03760.
2) 4-Phospho-L-aspartate <=> L-Aspartate 4-semialdehyde. L-Aspartate 4-semialdehyde + Orthophosphate + NADP+ <=> 4-Phospho-L-aspartate + NADPH + H+ (R02291, EC 1.2.1.11). Catalysed by aspartate-semialdehyde dehydrogenase: asd (HLVA_03770).
3) L-Aspartate 4-semialdehyde <=> (2S,4S)-4-Hydroxy-2,3,4,5-tetrahydrodipicolinate. L-Aspartate 4-semialdehyde + Pyruvate <=> (2S,4S)-4-Hydroxy-2,3,4,5-tetrahydrodipicolinate + H2O (R10147, EC 4.3.3.7). Catalysed by 4-hydroxy-tetrahydrodipicolinate synthase: dapA (HLVA_07520).
4) (2S,4S)-4-Hydroxy-2,3,4,5-tetrahydrodipicolinate <=> 2,3,4,5-Tetrahydrodipicolinate. 2,3,4,5-Tetrahydrodipicolinate + NAD+ + H2O <=> (2S,4S)-4-Hydroxy-2,3,4,5-tetrahydrodipicolinate + NADH + H+ (R04198, EC 1.17.1.8). Catalysed by 4-hydroxy-tetrahydrodipicolinate reductase: dapB (HLVA_04640). Alternatively: 2,3,4,5-Tetrahydrodipicolinate + NADP+ + H2O <=> (2S,4S)-4-Hydroxy-2,3,4,5-tetrahydrodipicolinate + NADPH + H+ (R04199, EC 1.17.1.8). Catalysed by 4-hydroxy-tetrahydrodipicolinate reductase: dapB.
5) 2,3,4,5-Tetrahydrodipicolinate <=> LL-2,6-Diaminoheptanedioate. LL-2,6-Diaminoheptanedioate + 2-Oxoglutarate <=> 2,3,4,5-Tetrahydrodipicolinate + L-Glutamate + H2O (R07613, EC 2.6.1.83). Catalysed by LL-diaminopimelate aminotransferase: HLVA_07540.
6) LL-2,6-Diaminoheptanedioate <=> meso-2,6-Diaminoheptanedioate (R02735, EC 5.1.1.7). Catalysed by diaminopimelate epimerase: HLVA_10100.
7) meso-2,6-Diaminoheptanedioate <=> L-Lysine. meso-2,6-Diaminoheptanedioate <=> L-Lysine + CO2 (R00451, EC 4.1.1.20). Catalysed by diaminopimelate decarboxylase: lysA (HLVA_07510).

Reaction sequence 4:
1) Chorismate <=> Anthranilate. Chorismate + Ammonia <=> Anthranilate + Pyruvate + H2O (R00985, EC 4.1.3.27). Catalysed by anthranilate synthase component I: trpE (HLVA_09640); anthranilate synthase component II: HLVA_08480. Alternatively: Chorismate + L-Glutamine <=> Anthranilate + Pyruvate + L-Glutamate (R00986, EC 4.1.3.27). Catalysed by anthranilate synthase component I: trpE; anthranilate synthase component II: HLVA_08480.
2) Anthranilate <=> N-(5-Phospho-D-ribosyl)anthranilate. N-(5-Phospho-D-ribosyl)anthranilate + Diphosphate <=> Anthranilate + 5-Phospho-alpha-D-ribose 1-diphosphate (R01073, EC 2.4.2.18). Catalysed by anthranilate phosphoribosyltransferase: HLVA_08550.
3) N-(5-Phospho-D-ribosyl)anthranilate <=> 1-(2-Carboxyphenylamino)-1-deoxy-D-ribulose 5-phosphate (R03509, EC 5.3.1.24). Catalysed by phosphoribosylanthranilate isomerase: trpF (HLVA_14490).
4) 1-(2-Carboxyphenylamino)-1-deoxy-D-ribulose 5-phosphate <=> Indoleglycerol phosphate. 1-(2-Carboxyphenylamino)-1-deoxy-D-ribulose 5-phosphate <=> Indoleglycerol phosphate + CO2 + H2O (R03508, EC 4.1.1.48). Catalysed by indole-3-glycerol phosphate synthase: trpC (HLVA_10600).
5) Indoleglycerol phosphate <=> L-Tryptophan. L-Serine + Indoleglycerol phosphate <=> L-Tryptophan + D-Glyceraldehyde 3-phosphate + H2O (R02722, EC 4.2.1.20). Catalysed by tryptophan synthase alpha chain: HLVA_12620; tryptophan synthase beta chain: trpB (HLVA_12630).

Reaction sequence 5:
1) L-Aspartate <=> 4-Phospho-L-aspartate. Reaction R00480 (HLVA_03760), as in step 1 of reaction sequence 3.
2) 4-Phospho-L-aspartate <=> L-Aspartate 4-semialdehyde. Reaction R02291 (asd), as in step 2 of reaction sequence 3.
3) L-Aspartate 4-semialdehyde <=> L-Homoserine. L-Homoserine + NAD+ <=> L-Aspartate 4-semialdehyde + NADH + H+ (R01773, EC 1.1.1.3). Catalysed by homoserine dehydrogenase: thrA (HLVA_03720). Alternatively: L-Homoserine + NADP+ <=> L-Aspartate 4-semialdehyde + NADPH + H+ (R01775, EC 1.1.1.3). Catalysed by homoserine dehydrogenase: thrA.
4) L-Homoserine <=> O-Phospho-L-homoserine. ATP + L-Homoserine <=> ADP + O-Phospho-L-homoserine (R01771, EC 2.7.1.39). Catalysed by homoserine kinase type II: HLVA_14390.
5) O-Phospho-L-homoserine <=> L-Threonine. O-Phospho-L-homoserine + H2O <=> L-Threonine + Orthophosphate (R01466, EC 4.2.3.1). Catalysed by threonine synthase: HLVA_03730, thrC (HLVA_09200).

Reaction sequence 6:
1) 3-Methyl-2-oxobutanoic acid + Acetyl-CoA <=> alpha-Isopropylmalate. alpha-Isopropylmalate + CoA <=> Acetyl-CoA + 3-Methyl-2-oxobutanoic acid + H2O (R01213, EC 2.3.3.13). Catalysed by 2-isopropylmalate synthase: leuA (HLVA_17390), cimA (HLVA_17500).
2) alpha-Isopropylmalate <=> (2R,3S)-3-Isopropylmalate. alpha-Isopropylmalate <=> 2-Isopropylmaleate + H2O (R03968, EC 4.2.1.33). Catalysed by 3-isopropylmalate/(R)-2-methylmalate dehydratase large subunit: HLVA_17310; 3-isopropylmalate/(R)-2-methylmalate dehydratase small subunit: HLVA_17300. Then: (2R,3S)-3-Isopropylmalate <=> 2-Isopropylmaleate + H2O (R04001, EC 4.2.1.33). Catalysed by 3-isopropylmalate/(R)-2-methylmalate dehydratase large subunit: HLVA_17310; 3-isopropylmalate/(R)-2-methylmalate dehydratase small subunit: HLVA_17300.
3) (2R,3S)-3-Isopropylmalate => 4-Methyl-2-oxopentanoate. (2R,3S)-3-Isopropylmalate + NAD+ <=> (2S)-2-Isopropyl-3-oxosuccinate + NADH + H+ (R04426, EC 1.1.1.85). Catalysed by 3-isopropylmalate dehydrogenase: HLVA_01220. Then: 4-Methyl-2-oxopentanoate + CO2 <=> (2S)-2-Isopropyl-3-oxosuccinate (R01652). Non-enzymatic.

Reaction sequence 7:
1) D-Glucose 1-phosphate <=> dTDP-glucose. dTTP + D-Glucose 1-phosphate <=> Diphosphate + dTDP-glucose (R02328, EC 2.7.7.24). Catalysed by glucose-1-phosphate thymidylyltransferase: HLVA_19720.
2) dTDP-glucose <=> dTDP-4-oxo-6-deoxy-D-glucose. dTDP-glucose <=> dTDP-4-oxo-6-deoxy-D-glucose + H2O (R06513, EC 4.2.1.46). Catalysed by dTDP-glucose 4,6-dehydratase: HLVA_03030.
3) dTDP-4-oxo-6-deoxy-D-glucose <=> dTDP-4-dehydro-beta-L-rhamnose (R06514, EC 5.1.3.13). Catalysed by dTDP-4-dehydrorhamnose 3,5-epimerase: HLVA_19700.
4) dTDP-4-dehydro-beta-L-rhamnose <=> dTDP-L-rhamnose. dTDP-L-rhamnose + NADP+ <=> dTDP-4-dehydro-beta-L-rhamnose + NADPH + H+ (R02777, EC 1.1.1.133). Catalysed by dTDP-4-dehydrorhamnose reductase: HLVA_02980.

Reaction sequence 8:
1) L-Serine <=> O-Acetyl-L-serine. L-Serine + Acetyl-CoA <=> O-Acetyl-L-serine + CoA (R00586, EC 2.3.1.30). Catalysed by serine O-acetyltransferase: HLVA_17470.
2) O-Acetyl-L-serine + Hydrogen sulfide <=> L-Cysteine. O-Acetyl-L-serine + Hydrogen sulfide <=> L-Cysteine + Acetate (R00897, EC 2.5.1.47). Catalysed by cysteine synthase: cysK2 (HLVA_18040).

Reaction sequence 9 (genes listed for only part of it):
1) GTP <=> 2,5-Diamino-6-(5-phospho-D-ribosylamino)pyrimidin-4(3H)-one. GTP + 4 H2O <=> Formate + 2,5-Diamino-6-(5-phospho-D-ribosylamino)pyrimidin-4(3H)-one + 2 Orthophosphate (R00425, EC 3.5.4.25). Catalysed by 3,4-dihydroxy 2-butanone 4-phosphate synthase / GTP cyclohydrolase II: ribBA (HLVA_18890).
2) 2,5-Diamino-6-(5-phospho-D-ribosylamino)pyrimidin-4(3H)-one <=> 5-Amino-6-(5'-phosphoribosylamino)uracil. 2,5-Diamino-6-(5-phospho-D-ribosylamino)pyrimidin-4(3H)-one + H2O <=> 5-Amino-6-(5'-phosphoribosylamino)uracil + Ammonia (R03459, EC 3.5.4.26). Catalysed by diaminohydroxyphosphoribosylaminopyrimidine deaminase / 5-amino-6-(5-phosphoribosylamino)uracil reductase: HLVA_19340.
3) 5-Amino-6-(5'-phosphoribosylamino)uracil <=> 5-Amino-6-(5'-phospho-D-ribitylamino)uracil. 5-Amino-6-(5'-phospho-D-ribitylamino)uracil + NADP+ <=> 5-Amino-6-(5'-phosphoribosylamino)uracil + NADPH + H+ (R03458, EC 1.1.1.193). Catalysed by diaminohydroxyphosphoribosylaminopyrimidine deaminase / 5-amino-6-(5-phosphoribosylamino)uracil reductase: HLVA_19340.
4) 5-Amino-6-(5'-phospho-D-ribitylamino)uracil <=> 5-Amino-6-(1-D-ribitylamino)uracil. Reaction R07280. No gene is listed for this step.
5) New starting compound: D-Ribulose 5-phosphate <=> L-3,4-Dihydroxybutan-2-one 4-phosphate. D-Ribulose 5-phosphate <=> L-3,4-Dihydroxybutan-2-one 4-phosphate + Formate (R07281, EC 4.1.99.12). Catalysed by 3,4-dihydroxy 2-butanone 4-phosphate synthase / GTP cyclohydrolase II: ribBA.
6) 5-Amino-6-(1-D-ribitylamino)uracil + L-3,4-Dihydroxybutan-2-one 4-phosphate <=> 6,7-Dimethyl-8-(D-ribityl)lumazine. 5-Amino-6-(1-D-ribitylamino)uracil + L-3,4-Dihydroxybutan-2-one 4-phosphate <=> 6,7-Dimethyl-8-(D-ribityl)lumazine + 2 H2O + Orthophosphate (R04457, EC 2.5.1.78). Catalysed by 6,7-dimethyl-8-ribityllumazine synthase: HLVA_20310.
7) 6,7-Dimethyl-8-(D-ribityl)lumazine <=> Riboflavin. 2 6,7-Dimethyl-8-(D-ribityl)lumazine <=> Riboflavin + 5-Amino-6-(1-D-ribitylamino)uracil (R00066, EC 2.5.1.9). Catalysed by riboflavin synthase: HLVA_19330.
8) Riboflavin <=> FMN. ATP + Riboflavin <=> ADP + FMN (R00549, EC 2.7.1.26). Catalysed by riboflavin kinase / FMN adenylyltransferase: HLVA_13190.
9) FMN <=> FAD. ATP + FMN <=> Diphosphate + FAD (R00161, EC 2.7.7.2). Catalysed by riboflavin kinase / FMN adenylyltransferase: HLVA_13190.

Reaction sequence 10 (genes listed for only part of it):
1) D-Glyceraldehyde 3-phosphate + Pyruvate <=> 1-Deoxy-D-xylulose 5-phosphate. Pyruvate + D-Glyceraldehyde 3-phosphate <=> 1-Deoxy-D-xylulose 5-phosphate + CO2 (R05636, EC 2.2.1.7). Catalysed by 1-deoxy-D-xylulose-5-phosphate synthase: dxs (HLVA_04680).
2) 1-Deoxy-D-xylulose 5-phosphate <=> 2-C-Methyl-D-erythritol 4-phosphate. 2-C-Methyl-D-erythritol 4-phosphate + NADP+ <=> 1-Deoxy-D-xylulose 5-phosphate + NADPH + H+ (R05688, EC 1.1.1.267). Catalysed by 1-deoxy-D-xylulose-5-phosphate reductoisomerase: dxr (HLVA_02410).
3) 2-C-Methyl-D-erythritol 4-phosphate <=> 4-(Cytidine 5'-diphospho)-2-C-methyl-D-erythritol. 2-C-Methyl-D-erythritol 4-phosphate + CTP <=> 4-(Cytidine 5'-diphospho)-2-C-methyl-D-erythritol + Diphosphate (R05633, EC 2.7.7.60). Catalysed by 2-C-methyl-D-erythritol 4-phosphate cytidylyltransferase: ispD (HLVA_17510).
4) 4-(Cytidine 5'-diphospho)-2-C-methyl-D-erythritol <=> 2-Phospho-4-(cytidine 5'-diphospho)-2-C-methyl-D-erythritol. 4-(Cytidine 5'-diphospho)-2-C-methyl-D-erythritol + ATP <=> 2-Phospho-4-(cytidine 5'-diphospho)-2-C-methyl-D-erythritol + ADP (R05634, EC 2.7.1.148). Catalysed by 4-diphosphocytidyl-2-C-methyl-D-erythritol kinase: ispE (HLVA_20580).
5) 2-Phospho-4-(cytidine 5'-diphospho)-2-C-methyl-D-erythritol <=> 2-C-Methyl-D-erythritol 2,4-cyclodiphosphate. 2-Phospho-4-(cytidine 5'-diphospho)-2-C-methyl-D-erythritol <=> 2-C-Methyl-D-erythritol 2,4-cyclodiphosphate + CMP (R05637, EC 4.6.1.12). Catalysed by 2-C-methyl-D-erythritol 2,4-cyclodiphosphate synthase: ispF (HLVA_19290).
6) 2-C-Methyl-D-erythritol 2,4-cyclodiphosphate <=> 1-Hydroxy-2-methyl-2-butenyl 4-diphosphate. 2-C-Methyl-D-erythritol 2,4-cyclodiphosphate + 2 Reduced ferredoxin <=> 1-Hydroxy-2-methyl-2-butenyl 4-diphosphate + H2O + 2 Oxidized ferredoxin (R08689, EC 1.17.7.1). Catalysed by (E)-4-hydroxy-3-methylbut-2-enyl-diphosphate synthase: ispG (HLVA_05670). Alternatively: 1-Hydroxy-2-methyl-2-butenyl 4-diphosphate + H2O + Oxidized flavodoxin <=> 2-C-Methyl-D-erythritol 2,4-cyclodiphosphate + Reduced flavodoxin (R10859, EC 1.17.7.3). Catalysed by (E)-4-hydroxy-3-methylbut-2-enyl-diphosphate synthase: ispG.
7) 1-Hydroxy-2-methyl-2-butenyl 4-diphosphate <=> Isopentenyl diphosphate. 1-Hydroxy-2-methyl-2-butenyl 4-diphosphate + 2 Reduced ferredoxin + 2 H+ <=> Isopentenyl diphosphate + 2 Oxidized ferredoxin + H2O (R05884, EC 1.17.7.4). Catalysed by 4-hydroxy-3-methylbut-2-en-1-yl diphosphate reductase: HLVA_04490.
8) Isopentenyl diphosphate <=> Dimethylallyl diphosphate. Reaction R01123. No gene is listed for this step.

Reaction sequence 11 (genes listed for only part of it):
1) Phosphoenolpyruvate + D-Erythrose 4-phosphate <=> 2-Dehydro-3-deoxy-D-arabino-heptonate 7-phosphate. Phosphoenolpyruvate + D-Erythrose 4-phosphate + H2O <=> 2-Dehydro-3-deoxy-D-arabino-heptonate 7-phosphate + Orthophosphate (R01826, EC 2.5.1.54). Catalysed by 3-deoxy-7-phosphoheptulonate synthase: aroF1 (HLVA_01290), aroF2 (HLVA_10000).
2) 2-Dehydro-3-deoxy-D-arabino-heptonate 7-phosphate <=> 3-Dehydroquinate. Reaction R03083. No gene is listed for this step.
3) 3-Dehydroquinate <=> 3-Dehydroshikimate. 3-Dehydroquinate <=> 3-Dehydroshikimate + H2O (R03084, EC 4.2.1.10). Catalysed by 3-dehydroquinate dehydratase II: aroQ (HLVA_10580).
4) 3-Dehydroshikimate <=> Shikimate. Shikimate + NADP+ <=> 3-Dehydroshikimate + NADPH + H+ (R02413, EC 1.1.1.25). Catalysed by shikimate dehydrogenase: HLVA_01330.
5) Shikimate <=> Shikimate 3-phosphate. ATP + Shikimate <=> ADP + Shikimate 3-phosphate (R02412, EC 2.7.1.71). Catalysed by shikimate kinase: aroK (HLVA_10010).
6) Shikimate 3-phosphate <=> 5-O-(1-Carboxyvinyl)-3-phosphoshikimate. Phosphoenolpyruvate + Shikimate 3-phosphate <=> Orthophosphate + 5-O-(1-Carboxyvinyl)-3-phosphoshikimate (R03460, EC 2.5.1.19). Catalysed by 3-phosphoshikimate 1-carboxyvinyltransferase: aroA (HLVA_12580).
7) 5-O-(1-Carboxyvinyl)-3-phosphoshikimate <=> Chorismate. 5-O-(1-Carboxyvinyl)-3-phosphoshikimate <=> Chorismate + Orthophosphate (R01714, EC 4.2.3.5). Catalysed by chorismate synthase: aroC (HLVA_07740).

Reaction sequence 12 (genes listed for only part of it):
1) Ammonia <=> L-Glutamine. ATP + L-Glutamate + Ammonia <=> ADP + Orthophosphate + L-Glutamine (R00253, EC 6.3.1.2). Catalysed by glutamine synthetase: HLVA_03370.
2) L-Glutamine <=> Carbamoyl phosphate. 2 ATP + L-Glutamine + HCO3- + H2O <=> 2 ADP + Orthophosphate + L-Glutamate + Carbamoyl phosphate (R00575, EC 6.3.5.5). Catalysed by carbamoyl-phosphate synthase large subunit: carB (HLVA_06520); carbamoyl-phosphate synthase small subunit: carA (HLVA_08580).
3) Carbamoyl phosphate <=> L-Citrulline. Carbamoyl phosphate + L-Ornithine <=> Orthophosphate + L-Citrulline (R01398, EC 2.1.3.3). Catalysed by ornithine carbamoyltransferase: argF (HLVA_18410).
4) L-Citrulline <=> N-(L-Arginino)succinate. ATP + L-Citrulline + L-Aspartate <=> AMP + Diphosphate + N-(L-Arginino)succinate (R01954, EC 6.3.4.5). Catalysed by argininosuccinate synthase: HLVA_18400.
5) N-(L-Arginino)succinate <=> L-Arginine. N-(L-Arginino)succinate <=> Fumarate + L-Arginine (R01086, EC 4.3.2.1). Catalysed by argininosuccinate lyase: argH (HLVA_00280).
6) L-Arginine <=> CO2 + Ammonia. Reaction R13308. No gene is listed for this step.

Reaction sequence 13 (genes listed for only part of it):
1) L-Valine <=> 3-Methyl-2-oxobutanoic acid. Reaction R01214 (HLVA_18420), as in step 5 of reaction sequence 1.
2) 3-Methyl-2-oxobutanoic acid <=> 2-Dehydropantoate. 5,10-Methylenetetrahydrofolate + 3-Methyl-2-oxobutanoic acid + H2O <=> Tetrahydrofolate + 2-Dehydropantoate (R01226, EC 2.1.2.11). Catalysed by 3-methyl-2-oxobutanoate hydroxymethyltransferase: panB (HLVA_01820).
3) 2-Dehydropantoate <=> (R)-Pantoate. Reaction R02472. No gene is listed for this step.
4) New starting compound: L-Aspartate <=> beta-Alanine. L-Aspartate <=> beta-Alanine + CO2 (R00489, EC 4.1.1.11). Catalysed by aspartate 1-decarboxylase: panD (HLVA_18500).
5) (R)-Pantoate + beta-Alanine <=> Pantothenate. ATP + (R)-Pantoate + beta-Alanine <=> AMP + Diphosphate + Pantothenate (R02473, EC 6.3.2.1). Catalysed by pantoate--beta-alanine ligase: panC (HLVA_04450).

Reaction sequence 14 (genes listed for only part of it):
1) D-Glucose 1-phosphate <=> ADP-glucose. ATP + D-Glucose 1-phosphate <=> Diphosphate + ADP-glucose (R00948, EC 2.7.7.27). Catalysed by glucose-1-phosphate adenylyltransferase: glgC_1 (HLVA_04350), glgC_2 (HLVA_04410).
2) ADP-glucose <=> Amylose. ADP-glucose + Amylose <=> ADP + Amylose (R02421, EC 2.4.1.21). Catalysed by starch synthase: glgA (HLVA_04420).
3) Amylose <=> Starch (R02110, EC 2.4.1.18). Catalysed by 1,4-alpha-glucan branching enzyme: glgB (HLVA_12090); 1,4-alpha-glucan branching enzyme: HLVA_04830.
4) Starch <=> Maltodextrin. Starch + n H2O <=> (n+1) Maltodextrin (R11261, EC 3.2.1.68). Catalysed by isoamylase: HLVA_11730, glgX (HLVA_22090).
5) Maltodextrin <=> 1-alpha-D-[(1->4)-alpha-D-Glucosyl](n-1)-alpha-D-glucopyranoside. Reaction R01824. No gene is listed for this step.
6) 1-alpha-D-[(1->4)-alpha-D-Glucosyl](n-1)-alpha-D-glucopyranoside <=> alpha,alpha-Trehalose. Reaction R11256. No gene is listed for this step.

Reaction sequence 15:
1) Chorismate <=> Prephenate (R01715, EC 5.4.99.5). Catalysed by chorismate mutase: HLVA_03780; chorismate mutase / prephenate dehydratase: pheA (HLVA_11340).
2) Prephenate <=> Phenylpyruvate. Prephenate <=> Phenylpyruvate + H2O + CO2 (R01373, EC 4.2.1.51). Catalysed by chorismate mutase / prephenate dehydratase: pheA.
3) Phenylpyruvate <=> L-Phenylalanine. L-Phenylalanine + 2-Oxoglutarate <=> Phenylpyruvate + L-Glutamate (R00694, EC 2.6.1.1, 2.6.1.9). Catalysed by aspartate aminotransferase: aspC (HLVA_13580); histidinol-phosphate aminotransferase: hisC_1, hisC_2.

Reaction sequence 16:
1) Dimethylallyl diphosphate + Isopentenyl diphosphate <=> Geranyl diphosphate. Dimethylallyl diphosphate + Isopentenyl diphosphate <=> Diphosphate + Geranyl diphosphate (R01658, EC 2.5.1.1). Catalysed by geranylgeranyl diphosphate synthase, type II: HLVA_08220.
2) Geranyl diphosphate + Isopentenyl diphosphate <=> trans,trans-Farnesyl diphosphate. Geranyl diphosphate + Isopentenyl diphosphate <=> Diphosphate + trans,trans-Farnesyl diphosphate (R02003, EC 2.5.1.10). Catalysed by geranylgeranyl diphosphate synthase, type II: HLVA_08220.
3) trans,trans-Farnesyl diphosphate + Isopentenyl diphosphate <=> Geranylgeranyl diphosphate. trans,trans-Farnesyl diphosphate + Isopentenyl diphosphate <=> Diphosphate + Geranylgeranyl diphosphate (R02061, EC 2.5.1.29). Catalysed by geranylgeranyl diphosphate synthase, type II: HLVA_08220.

Further reactions:
  L-Glutamate <=> L-Glutamyl-tRNA(Glu). tRNA(Glu) + L-Glutamate + ATP <=> L-Glutamyl-tRNA(Glu) + Diphosphate + AMP (R05578, EC 6.1.1.17). Catalysed by glutamyl-tRNA synthetase: gltX_1 (HLVA_03320), gltX_2 (HLVA_19110).
  Glycine <=> L-Serine. 5,10-Methylenetetrahydrofolate + Glycine + H2O <=> Tetrahydrofolate + L-Serine (R00945, EC 2.1.2.1). Catalysed by glycine hydroxymethyltransferase: glyA (HLVA_12830).
  Hydroxypyruvate <=> D-Glycerate. D-Glycerate + NAD+ <=> Hydroxypyruvate + NADH + H+ (R01388, EC 1.1.1.29). Catalysed by glycerate dehydrogenase: HLVA_04060.
  D-Fructose 6-phosphate <=> D-Mannose 6-phosphate. D-Mannose 6-phosphate <=> D-Fructose 6-phosphate (R00772, EC 5.3.1.8). Catalysed by mannose-6-phosphate isomerase: pmi (HLVA_22810).

Name of this pathway: Biosynthesis of secondary metabolites - Haliovirga abyssi
KEGG pathway haby01110
Class: Pathway map
